KBase model GCF_000757825.1: Biotin metabolism
Organism: Cedecea neteri
4 reactions and 6 genes.
The model file names no subsystems; reactions are grouped by the subsystem or pathway that their identifiers have in BiGG, VMH, KEGG or MetaCyc, so a group may be only a fragment of its pathway.

- NADPH + H+ + d-biotin d-sulfoxide ⇌ H2O + NADP + BIOT in the cytosol. Biotin sulfoxide reductase, encoded by JT31_RS04685 and JT31_RS12600.
- L-Alanine + H+ + Pimeloyl-CoA → CoA + CO2 + 8-Amino-7-oxononanoate in the cytosol. 6-Carboxyhexanoyl-CoA:L-alanine C-carboxyhexanoyltransferase (decarboxylating) (EC 2.3.1.47), encoded by JT31_RS05835.
- S-Adenosyl-L-methionine + 8-Amino-7-oxononanoate ⇌ 7-8-Diaminononanoate + S-Adenosyl-4-methylthio-2-oxobutanoate in the cytosol. S-Adenosyl-L-methionine:8-amino-7-oxononanoate aminotransferase (EC 2.6.1.62), encoded by JT31_RS05845.
- ATP + CO2 + 7-8-Diaminononanoate → ADP + Phosphate + 3 H+ + Dethiobiotin in the cytosol. 7,8-Diaminononanoate:carbon-dioxide cyclo-ligase (EC 6.3.3.3), encoded by JT31_RS05825 and JT31_RS02280.